C_acetobutylicum (DriesClose/Validation-PaRMMoSaHN): methylglyoxal degradation V
Organism: an organism or community that the file does not name
6 reactions and 3 genes.

1. lactaldehyde:NADP+ oxidoreductase, EC 1.1.1.283
   NADP + Lactaldehyde <-> H+ + NADPH + 2-Oxopropanal  (cytosol)
   Genes: BCPNCO_10105
   KEGG R02260; MetaNetX MNXR101010

2. Pyruvaldehyde:NAD+ oxidoreductase, EC 1.2.1.22
   H2O + NAD + 2-Oxopropanal -> 2 H+ + Pyruvate + NADH  (cytosol)
   Genes: BCPNCO_18690
   KEGG R00203; MetaNetX MNXR106430

3. (S)-Lactaldehyde:NADP+ oxidoreductase, EC 1.1.1.283
   H+ + NADPH + 2-Oxopropanal -> NADP + L-Lactaldehyde  (cytosol)
   Genes: BCPNCO_10105
   KEGG R02260; MetaNetX MNXR101010

4. (S)-lactaldehyde:NAD+ oxidoreductase, EC 1.2.1.21
   H2O + NAD + L-Lactaldehyde -> 2 H+ + NADH + L-Lactate  (cytosol)
   Genes: BCPNCO_18690
   KEGG R01446; MetaNetX MNXR101018

5. (S)-Lactate:ferricytochrome-c 2-oxidoreductase, EC 1.1.2.3
   2 Cytochrome c3+ + L-Lactate -> 2 H+ + Pyruvate + 2 Cytochrome c2+  (cytosol)
   Genes: BCPNCO_18250

6. lactaldehyde:NADP+ oxidoreductase, EC 1.1.1.283
   NADP + D-Lactaldehyde <-> H+ + NADPH + 2-Oxopropanal  (cytosol)
   Genes: BCPNCO_10105